A KEGG organism pathway
Organism: Leifsonia xyli subsp. cynodontis DSM 46306 (Prokaryotes > Bacteria > Actinomycetota > Leifsonia)
Derived from the reference map by orthology, which does not show that the pathway is active here.

[Reaction sequence 1 (genes listed for only part of it)]
(1) D-Galactose => alpha-D-Galactose. Reaction R10619. No gene is listed for this step.
(2) alpha-D-Galactose => alpha-D-Galactose 1-phosphate. Reaction R01092. No gene is listed for this step.
(3) alpha-D-Galactose 1-phosphate + UDP-glucose <=> UDP-alpha-D-galactose + D-Glucose 1-phosphate. UDP-glucose + alpha-D-Galactose 1-phosphate <=> D-Glucose 1-phosphate + UDP-alpha-D-galactose (R00955, EC 2.7.7.12). Catalysed by UDPglucose--hexose-1-phosphate uridylyltransferase: O159_06290.
(4) UDP-alpha-D-galactose <=> UDP-glucose. UDP-glucose <=> UDP-alpha-D-galactose (R00291, EC 5.1.3.2). Catalysed by UDP-glucose 4-epimerase: O159_06350, O159_05070.

[Further reactions]
* D-Tagatose 6-phosphate <=> D-Tagatose 1,6-bisphosphate. D-Tagatose 6-phosphate + ATP <=> D-Tagatose 1,6-bisphosphate + ADP (R03236, EC 2.7.1.11). Catalysed by ATP-dependent phosphofructokinase / diphosphate-dependent phosphofructokinase: O159_08050.
* alpha-D-Glucose <=> alpha-D-Glucose 6-phosphate. ATP + alpha-D-Glucose <=> ADP + alpha-D-Glucose 6-phosphate (R01786, EC 2.7.1.2). Catalysed by glucokinase: O159_16460, O159_05940.
* Sucrose => D-Glucose + D-Fructose. Sucrose + H2O <=> D-Fructose + D-Glucose (R00801, EC 3.2.1.20). Catalysed by alpha-glucosidase: O159_02570.
* D-Glucose 1-phosphate <=> UDP-glucose. UTP + D-Glucose 1-phosphate <=> Diphosphate + UDP-glucose (R00289, EC 2.7.7.9). Catalysed by UTP--glucose-1-phosphate uridylyltransferase: O159_21010.
* D-Glucose 1-phosphate <=> alpha-D-Glucose 6-phosphate (R00959, EC 5.4.2.2). Catalysed by phosphoglucomutase: O159_25680.

The pathway described above: Galactose metabolism - Leifsonia xyli subsp. cynodontis DSM 46306
KEGG pathway lxy00052
Class: Metabolism > Carbohydrate metabolism
